starch degradation in an organism or community that the file does not name
Subsystem of Model Exported from COBRA Toolbox (emilpaulitz/PCM), a genome-scale metabolic model of an organism or community that the file does not name. It holds 16 reactions and 9 genes.

1. disproportionating enzyme, EC 2.4.1.25
   0.0258515 prot_G01310 + 2 Starch, X+3 glucose units -> Glucose + Starch, X+5 glucose units  (chloroplast)
   Genes: ATIshikawa_5G63210

2. amylase, EC 3.2.1.1, 3.2.1.2
   H2O, water + 0.0184653 prot_G00159 + 0.0115842 prot_G00847 + Starch, X+5 glucose units -> Maltose + Starch, X+3 glucose units  (chloroplast)
   Genes: ATIshikawa_1G62450 and ATIshikawa_3G33050

3. disproportionating enzyme, EC 2.4.1.25
   Maltose + 11.5338 prot_G01310 + Starch, X+1 glucose units -> Glucose + Starch, X+2 glucose units  (chloroplast)
   Genes: ATIshikawa_5G63210

4. disproportionating enzyme, EC 2.4.1.25
   Maltose + 11.5338 prot_G01310 + Starch, X+2 glucose units -> Glucose + Starch, X+3 glucose units  (chloroplast)
   Genes: ATIshikawa_5G63210

5. amylase, EC 3.2.1.1, 3.2.1.2
   H2O, water + 0.0184653 prot_G00159 + 0.0115842 prot_G00847 + Starch, X+3 glucose units -> Maltose + Starch, X+1 glucose units  (chloroplast)
   Genes: ATIshikawa_1G62450 and ATIshikawa_3G33050

6. amylase, EC 3.2.1.1, 3.2.1.2
   H2O, water + 0.0184653 prot_G00159 + 0.0112031 prot_G00942 + Starch, X+3 glucose units -> Maltose + Starch, X+1 glucose units  (chloroplast)
   Genes: ATIshikawa_1G62450 and ATIshikawa_4G10680

7. amylase, EC 3.2.1.1, 3.2.1.2
   H2O, water + 0.0184653 prot_G00159 + 0.0144462 prot_Q8L762 + Starch, X+3 glucose units -> Maltose + Starch, X+1 glucose units  (chloroplast)
   Genes: ATIshikawa_1G62450 and At2g32290

8. amylase, EC 3.2.1.1, 3.2.1.2
   H2O, water + 0.0184653 prot_G00159 + 0.0121664 prot_P25853 + Starch, X+3 glucose units -> Maltose + Starch, X+1 glucose units  (chloroplast)
   Genes: ATIshikawa_1G62450 and At4g15210

9. amylase, EC 3.2.1.1, 3.2.1.2
   H2O, water + 0.0184653 prot_G00159 + 0.0133145 prot_O23553 + Starch, X+3 glucose units -> Maltose + Starch, X+1 glucose units  (chloroplast)
   Genes: ATIshikawa_1G62450 and At4g17090

10. amylase, EC 3.2.1.1, 3.2.1.2
   H2O, water + 0.0184653 prot_G00159 + 0.0126478 prot_Q8VYW2 + Starch, X+3 glucose units -> Maltose + Starch, X+1 glucose units  (chloroplast)
   Genes: ATIshikawa_1G62450 and At5g18670

11. (starch) phosphorylase, EC 3.2.1.1, 2.4.1.1
   Orthophosphate + 0.277087 prot_G00159 + 0.309883 prot_Q9SD76 + Starch, X+2 glucose units -> Glucose 1-phosphate + Starch, X+1 glucose units  (chloroplast)
   Genes: ATIshikawa_1G62450 and At3g46970

12. amylase, EC 3.2.1.1, 3.2.1.2
   H2O, water + 0.0184653 prot_G00159 + 0.0112031 prot_G00942 + Starch, X+5 glucose units -> Maltose + Starch, X+3 glucose units  (chloroplast)
   Genes: ATIshikawa_1G62450 and ATIshikawa_4G10680

13. amylase, EC 3.2.1.1, 3.2.1.2
   H2O, water + 0.0184653 prot_G00159 + 0.0144462 prot_Q8L762 + Starch, X+5 glucose units -> Maltose + Starch, X+3 glucose units  (chloroplast)
   Genes: ATIshikawa_1G62450 and At2g32290

14. amylase, EC 3.2.1.1, 3.2.1.2
   H2O, water + 0.0184653 prot_G00159 + 0.0121664 prot_P25853 + Starch, X+5 glucose units -> Maltose + Starch, X+3 glucose units  (chloroplast)
   Genes: ATIshikawa_1G62450 and At4g15210

15. amylase, EC 3.2.1.1, 3.2.1.2
   H2O, water + 0.0184653 prot_G00159 + 0.0133145 prot_O23553 + Starch, X+5 glucose units -> Maltose + Starch, X+3 glucose units  (chloroplast)
   Genes: ATIshikawa_1G62450 and At4g17090

16. amylase, EC 3.2.1.1, 3.2.1.2
   H2O, water + 0.0184653 prot_G00159 + 0.0126478 prot_Q8VYW2 + Starch, X+5 glucose units -> Maltose + Starch, X+3 glucose units  (chloroplast)
   Genes: ATIshikawa_1G62450 and At5g18670

Genes: ATIshikawa_5G63210, ATIshikawa_1G62450, At3g46970, ATIshikawa_3G33050, ATIshikawa_4G10680, At2g32290, At4g15210, At4g17090, At5g18670